Terpenoid backbone biosynthesis in an organism or community that the file does not name
Subsystem of Automatically generated from KEGG database (sysbiomics/Limosilactobacillus_reuteri_KUB_AC5-GSMM), a genome-scale metabolic model of an organism or community that the file does not name. It holds 14 reactions and 13 genes.

reaction | equation | compartment | EC | gene rule | PMID
(R)-Mevalonate:NAD+ oxidoreductase (CoA-acetylating) | 2 NAD+ + CoA + (R)-Mevalonate <-> 2 NADH + 2 H+ + (S)-3-Hydroxy-3-methylglutaryl-CoA | system | 1.1.1.88 | LAR_0196 | -
acetyl-CoA:acetoacetyl-CoA C-acetyltransferase (thioester-hydrolysing, carboxymethyl-forming) | CoA + (S)-3-Hydroxy-3-methylglutaryl-CoA <-> H2O + Acetyl-CoA + Acetoacetyl-CoA | system | 2.3.3.10 | LAR_0649 | -
acetyl-CoA:acetyl-CoA C-acetyltransferase | 2 Acetyl-CoA <-> CoA + Acetoacetyl-CoA | system | 2.3.1.9, 2.3.1.16 | LAR_0050 | -
ATP:(R)-mevalonate 5-phosphotransferase | ATP + (R)-Mevalonate <-> ADP + (R)-5-Phosphomevalonate | system | 2.7.1.36 | LAR_0862 | -
ATP:(R)-5-phosphomevalonate phosphotransferase | ATP + (R)-5-Phosphomevalonate <-> ADP + (R)-5-Diphosphomevalonate | system | 2.7.4.2 | LAR_0860 | -
ATP:(R)-5-diphosphomevalonate carboxy-lyase (adding ATP; isopentenyl-diphosphate-forming); | ATP + (R)-5-Diphosphomevalonate <-> ADP + Orthophosphate + CO2 + Isopentenyl diphosphate | system | 4.1.1.33 | LAR_0861 | -
Isopentenyl-diphosphate delta3-delta2-isomerase | Isopentenyl diphosphate <-> Dimethylallyl diphosphate | system | 5.3.3.2 | LAR_0859 | -
Dimethylallyl-diphosphate:isopentenyl-diphosphate dimethylallyltranstransferase | Isopentenyl diphosphate + Dimethylallyl diphosphate <-> Diphosphate + Geranyl diphosphate | system | 2.5.1.1 | LAR_1113 | -
Geranyl-diphosphate:isopentenyl-diphosphate geranyltrans-transferase | Isopentenyl diphosphate + Geranyl diphosphate <-> Diphosphate + trans,trans-Farnesyl diphosphate | system | 2.5.1.10 | LAR_1113 | -
trans,trans-Farnesyl-diphosphate:isopentenyl-diphosphate farnesyltranstransferase | Isopentenyl diphosphate + trans,trans-Farnesyl diphosphate <-> Diphosphate + Geranylgeranyl diphosphate | system | 2.5.1.29 | LAR_1113 | -
(2E,6E)-farnesyl-diphosphate:isopentenyl-diphosphate cistransferase (adding 8 isopentenyl units) | 8 Isopentenyl diphosphate + trans,trans-Farnesyl diphosphate <-> 8 Diphosphate + di-trans,poly-cis-Undecaprenyl diphosphate | system | 2.5.1.31 | LAR_0663 | -
(2E,6E)-farnesyl-diphosphate:isopentenyl-diphosphate farnesyltranstransferase (adding 4 isopentenyl units) | 4 Isopentenyl diphosphate + trans,trans-Farnesyl diphosphate <-> 4 Diphosphate + all-trans-Heptaprenyl diphosphate | system | 2.5.1.30 | LAR_0950 or LAR_1031 | -
ATP:4-(Cytidine 5'-diphospho)-2-C-methyl-D-erythritol 2-phosphotransferase | ATP + 4-(Cytidine 5'-diphospho)-2-C-methyl-D-erythritol <-> ADP + 2-Phospho-4-(cytidine 5'-diphospho)-2-C-methyl-D-erythritol | system | 2.7.1.148 | LAR_0206 | -
1-Deoxy-D-xylulose-5-phosphate pyruvate-lyase (carboxylating) | Pyruvate + D-Glyceraldehyde 3-phosphate <-> CO2 + 1-Deoxy-D-xylulose 5-phosphate | system | 2.2.1.7 | LAR_0902 | -

Genes: LAR_0050, LAR_0861, LAR_0859, LAR_1113, LAR_0649, LAR_0196, LAR_0862, LAR_0860, LAR_0206, LAR_0902, LAR_0663, LAR_0950, LAR_1031